Vitamin A metabolism in Enterococcus faecalis TX0309A
Subsystem of AGORA2 Enterococcus faecalis TX0309A, a genome-scale metabolic model of Enterococcus faecalis TX0309A, version 2.01. It holds 4 reactions and 8 genes.

reaction | equation | compartment | EC | gene rule | PMID
Retinol Dehydrogenase (All-Trans) | NAD+ + All-trans-Retinol ⇌ H+ + NADH + All-trans-Retinal | cytosol | 1.1.1.1, 1.1.1.105 | HMPREF9506_RS14840 or WP_002387385.1 or WP_002382342.1 or HMPREF9506_RS10155 or HMPREF9506_RS15740 | -
Retinol Isomerase (11-Cis) | All-trans-Retinol ⇌ 11-cis-retinol | cytosol | 5.2.1.7 | WP_002357096.1 | -
Long-Chain-Alcohol O-Fatty-Acyltransferase | Palmitoyl-CoA (n-C16:0CoA) + 11-cis-retinol ⇌ 11-Cis-Retinyl-Palmitate + CoA | cytosol | 2.3.1.75, 2.3.1.76, 2.3.1.135 | WP_002355836.1 or HMPREF9506_RS10400 | -
Acyl-CoA:retinol O-acyltransferase | Acyl coenzyme A + All-trans-Retinol ⇌ Retinyl Ester + CoA + H+ | cytosol | - | HMPREF9506_RS10400 or WP_002355836.1 | -

Genes: WP_002355836.1, HMPREF9506_RS10400, HMPREF9506_RS14840, WP_002387385.1, WP_002382342.1, HMPREF9506_RS10155, HMPREF9506_RS15740, WP_002357096.1